SRR9205746.asm1 (Gibbons-Lab/2021_microbiome_course_data): Purine metabolism
Organism: an organism or community that the file does not name
11 reactions and 7 genes.
The model file names no subsystems; reactions are grouped by the subsystem or pathway that their identifiers have in BiGG, VMH, KEGG or MetaCyc, so a group may be only a fragment of its pathway.

reaction | equation | compartment | EC | gene rule | PMID
DGTP:pyruvate 2-O-phosphotransferase, cytosol | DGDP + H+ + Phosphoenolpyruvate → DGTP + Pyruvate | cytosol | 2.7.1.40 | k141_256_4 | -
ANTDR | ATP + Reduced FMN → DATP + FMN C17H19N4O9P + H2O | cytosol | - | k141_165_89 | -
AP3S | ADP + ATP + 4 H+ → P1,P3-Bis(5-adenosyl) triphosphate + Diphosphate | cytosol | - | k141_173_20 | -
TPHAP | H2O + P1,P3-Bis(5-adenosyl) triphosphate → ADP + AMP + 5 H+ | cytosol | - | - | -
ATAH_1 | Allantoate + H2O ⇌ (-)-Ureidoglycolate + Urea | cytosol | - | - | -
Deoxyguanosine kinase | ATP + Deoxyguanosine → ADP + DGMP + H+ | cytosol | 2.7.1.113, 2.7.1.145, 2.7.1.74 | k141_165_74 | -
GDPDPKE | ATP + GTP + 6 H+ → AMP + PppGpp | cytosol | - | k141_123_61 | -
PPGPPDPE | H2O + PppGpp → GTP + 7 H+ + Diphosphate | cytosol | - | k141_123_61 | -
Nucleoside diphosphate kinase  ATPIDP | ATP + IDP ⇌ ADP + ITP | cytosol | 2.7.4.6 | k141_114_10 or k141_38_9 | -
RNTR2_2 | Reduced FMN + GTP → DGTP + FMN C17H19N4O9P + H2O | cytosol | - | k141_165_89 | -
DATP:pyruvate O2-phosphotransferase Purine metabolism EC:2.7.1.40 | DADP + H+ + Phosphoenolpyruvate → DATP + Pyruvate | cytosol | 2.7.1.40 | k141_256_4 | -